One subsystem of 1262847.0 (lanl/friendlyNets), a genome-scale metabolic model of Clostridium sp. CAG:921: 32 reactions and 11 genes.
The model file names no subsystems; reactions are grouped by the subsystem or pathway that their identifiers have in BiGG, VMH, KEGG or MetaCyc, so a group may be only a fragment of its pathway.

reaction | equation | compartment | EC | gene rule | PMID
ATP:CMP phosphotransferase | ATP + CMP + H+ ⇌ ADP + CDP | cytosol | 2.7.4.14, 2.7.4.25 | CCY72222.1 | -
2'-Deoxycytidine diphosphate:oxidized-thioredoxin 2'-oxidoreductase | CDP + trdrd → H2O + dCDP + trdox | cytosol | 1.17.4.1 | - | -
ATP:dCMP phosphotransferase | dCMP + ATP + H+ ⇌ dCDP + ADP | cytosol | 2.7.4.14, 2.7.4.25 | CCY72222.1 | -
dCTP:cytidine 5'-phosphotransferase | dCTP + Cytidine ⇌ CMP + H+ + dCDP | cytosol | 2.7.1.48 | CCY72109.1 or CCY71621.1 | -
dCTP:uridine 5'-phosphotransferase | Uridine + dCTP ⇌ H+ + UMP + dCDP | cytosol | 2.7.1.48 | CCY72109.1 or CCY71621.1 | -
dATP:uridine 5'-phosphotransferase | dATP + Uridine ⇌ UMP + dADP + H+ | cytosol | 2.7.1.48 | CCY72109.1 or CCY71621.1 | -
dGTP:uridine 5'-phosphotransferase | dGTP + Uridine ⇌ H+ + UMP + dGDP | cytosol | 2.7.1.48 | CCY72109.1 or CCY71621.1 | -
ATP:UMP phosphotransferase | ATP + H+ + UMP ⇌ ADP + UDP | cytosol | 2.7.4.14, 2.7.4.22, 2.7.4.4 | CCY72072.1 | -
dUTP:uridine 5'-phosphotransferase | Uridine + dUTP ⇌ H+ + UMP + dUDP | cytosol | 2.7.1.48 | CCY72109.1 or CCY71621.1 | -
dUTP:cytidine 5'-phosphotransferase | dUTP + Cytidine ⇌ dUDP + CMP + H+ | cytosol | 2.7.1.48 | CCY72109.1 or CCY71621.1 | -
dGTP:cytidine 5'-phosphotransferase | dGTP + Cytidine ⇌ CMP + H+ + dGDP | cytosol | 2.7.1.48 | CCY72109.1 or CCY71621.1 | -
dATP:cytidine 5'-phosphotransferase | dATP + Cytidine ⇌ CMP + H+ + dADP | cytosol | 2.7.1.48 | CCY72109.1 or CCY71621.1 | -
ATP:CDP phosphotransferase | ATP + CDP → ADP + CTP | cytosol | 2.7.4.6 | - | -
2'-Deoxyuridine 5'-triphosphate:oxydized-thioredoxin 2'-oxidoreductase | trdrd + CTP → trdox + H2O + dCTP | cytosol | 1.17.4.2 | CCY71620.1 or CCY71619.1 | -
P1,P4-bis(5'-uridyl)-tetraphosphate uridylohydrolase | UppppU + H2O → UTP + H+ + UMP | cytosol | 3.6.1.17 | CCY72064.1 | -
UTP:uridine 5'-phosphotransferase | UTP + Uridine → UDP + H+ + UMP | cytosol | 2.7.1.48 | CCY72109.1 or CCY71621.1 | -
UTP:L-glutamine amido-ligase (ADP-forming) | H2O + ATP + L-Glutamine + UTP → ADP + Phosphate + L-Glutamate + CTP + 2 H+ | cytosol | 6.3.4.2 | CCY71963.1 | -
2'-Deoxyuridine 5'-triphosphate:oxydized-thioredoxin 2'-oxidoreductase | UTP + trdrd → H2O + dUTP + trdox | cytosol | 1.17.4.2 | CCY71620.1 or CCY71619.1 | -
dUTP nucleotidohydrolase | H2O + dUTP → dUMP + PPi + 2 H+ | cytosol | 3.6.1.19, 3.6.1.23 | CCY71856.1 | -
dUTP nucleotidohydrolase | H2O + dUTP → Phosphate + H+ + dUDP | cytosol | 3.6.1.15, 3.6.1.39 | - | -
UTP:ammonia ligase(ADP-forming) | ATP + NH3 + UTP → ADP + Phosphate + CTP + 2 H+ | cytosol | 6.3.4.2 | CCY71963.1 | -
Deoxycytidine aminohydrolase | Deoxycytidine + H2O + H+ → Deoxyuridine + NH3 | cytosol | 3.5.4.14, 3.5.4.5 | CCY71261.1 | -
deoxyuridine:orthophosphate 2-deoxy-D-ribosyltransferase | Phosphate + Deoxyuridine ⇌ Uracil + deoxyribose-1-phosphate | cytosol | 2.4.2.1, 2.4.2.23, 2.4.2.3 | CCY71481.1 | -
Uridine ribohydrolase | D-Ribose + Uracil → H2O + Uridine | cytosol | 3.2.2.3, 3.2.2.8 | - | -
dTTP:uridine 5'-phosphotransferase | TTP + Uridine → dTDP + H+ + UMP | cytosol | 2.7.1.48 | CCY72109.1 or CCY71621.1 | -
ATP:dTDP phosphotransferase | ATP + dTDP → ADP + TTP | cytosol | 2.7.4.6 | - | -
dTTP:cytidine 5'-phosphotransferase | TTP + Cytidine → CMP + H+ + dTDP | cytosol | 2.7.1.48 | CCY72109.1 or CCY71621.1 | -
Cytidine aminohydrolase | H2O + H+ + Cytidine → NH3 + Uridine | cytosol | 3.5.4.5 | CCY71261.1 | -
ATP:deoxycitidine 5'-phosphotransferase | ATP + Deoxycytidine → ADP + H+ + dCMP | cytosol | 2.7.1.145, 2.7.1.74 | - | -
ATP:thymidine 5'-phosphotransferase | Thymidine + ATP → dTMP + ADP + H+ | cytosol | 2.7.1.21 | - | -
ATP:dTMP phosphotransferase | ATP + H+ + dTMP → ADP + dTDP | cytosol | 2.7.4.12, 2.7.4.13, 2.7.4.9 | - | -
ATP:UDP phosphotransferase | ATP + UDP → ADP + UTP | cytosol | 2.7.4.6 | - | -

Subsystem: Pyrimidine metabolism